Vitamin B6 metabolism in Dehalobacter sp. CF
Subsystem of Path2Models BMID000000142800, a genome-scale metabolic model of Dehalobacter sp. CF. It holds 3 reactions and 5 genes.
The model assigns no subsystems; reactions are grouped by the KEGG pathway of their KEGG reaction, so a group may be only a fragment of its pathway. Arrows are two-way because the pipeline did not curate directions.

1. O-Phospho-4-hydroxy-L-threonine phospho-lyase (adding water) (MNXR239_i), EC 4.2.3.1
   H2O + 4-(phosphonooxy)-L-threonine <-> 4-hydroxy-L-threonine + phosphate  (intracellular)
   Genes: DCF50_p432

2. O-Phospho-4-hydroxy-L-threonine:2-oxoglutarate aminotransferase (MNXR32039_i), EC 2.6.1.52
   2-oxoglutarate + 4-(phosphonooxy)-L-threonine <-> (R)-3-hydroxy-2-oxo-4-(phosphonatoooxy)butanoate + L-glutamate  (intracellular)
   Genes: DCF50_p2040

3. Pyridoxal 5-phosphate synthase (MNXR60414_i), EC 4.3.3.6
   H(+) + pyridoxal 5'-phosphate + 3 H2O + L-glutamate + phosphate <-> D-ribulose 5-phosphate(2-) + L-glutamine zwitterion + D-glyceraldehyde 3-phosphate  (intracellular)
   Genes: DCF50_p8 or DCF50_p1750 or DCF50_p7